UDP-α-D-glucuronate biosynthesis (from myo-inositol) in an organism or community that the file does not name
Subsystem of alpha_day_RS_DM (Subasree514/Flux_Simulations), a genome-scale metabolic model of an organism or community that the file does not name. It holds 3 reactions.

- MYO-INOSITOL + OXYGEN-MOLECULE → GLUCURONATE + H+ + H2O in the cytoplasm. MYO-INOSITOL-OXYGENASE-RXN:Myo-inositol oxygenase (EC 1.13.99.1), no gene assigned.
- ATP + GLUCURONATE → ADP + alpha-D-glucuronate 1-phosphate + H+ in the cytoplasm. GLUCURONOKINASE-RXN:Glucuronokinase (EC 2.7.1.43), no gene assigned.
- alpha-D-glucuronate 1-phosphate + H+ + UTP ⇌ PPi + UDP-GLUCURONATE in the cytoplasm. 2.7.7.44-RXN:Glucuronate-1-phosphate uridylyltransferase, no gene assigned.